One subsystem of BiGGr 562_61490, a genome-scale metabolic model of Escherichia coli (genome 562.61490): 38 reactions and 39 genes.
The model file names no subsystems; reactions are grouped by the subsystem or pathway that their identifiers have in BiGG, VMH, KEGG or MetaCyc, so a group may be only a fragment of its pathway.

reaction | equation | compartment | EC | gene rule | PMID
acetylornithine deacetylase | N(2)-acetyl-L-ornithine + H2O -> acetate + L-ornithinium(1+) | cytosol | 3.5.1.14, 3.5.1.16 | OHNDLNHM_00083 | -
ornithine carbamoyltransferase | carbamoyl phosphate(2-) + L-ornithinium(1+) <-> L-citrulline + hydron + phosphate | cytosol | - | OHNDLNHM_03710 or OHNDLNHM_03710 or OHNDLNHM_03859 | -
argininosuccinate synthase | L-aspartate(1-) + ATP(4-) + L-citrulline -> adenosine 5'-monophosphate(2-) + (N(omega)-L-arginino)succinate(1-) + hydron + diphosphate(3-) | cytosol | 6.3.4.5 | OHNDLNHM_00205 | -
argininosuccinate lyase | (N(omega)-L-arginino)succinate(1-) <-> L-argininium(1+) + fumarate(2-) | cytosol | 4.3.2.1 | OHNDLNHM_00086 | -
arginine decarboxylase | L-argininium(1+) + hydron -> agmatinium(2+) + CO2 | cytosol | 4.1.1.19 | OHNDLNHM_03899 | -
agmatinase | agmatinium(2+) + H2O -> 1,4-butanediammonium + carbamimidic acid | cytosol | 3.5.3.11 | OHNDLNHM_00545 | -
Putrescine Transaminase | 2-oxoglutarate(2-) + 1,4-butanediammonium -> 4-ammoniobutanal + L-glutamate(1-) | cytosol | 2.6.1.29, 2.6.1.82 | OHNDLNHM_00300 | -
Aminobutyraldehyde dehydrogenase | 4-ammoniobutanal + H2O + NAD(1-) -> gamma-aminobutyric acid + 2 hydron + NADH(2-) | cytosol | 1.2.1.-, 1.2.1.19, 1.2.1.3 | OHNDLNHM_02048 | -
4-aminobutyrate transaminase | gamma-aminobutyric acid + 2-oxoglutarate(2-) -> L-glutamate(1-) + 4-oxobutanoate | cytosol | 2.6.1.19 | OHNDLNHM_00841 | -
acetylornithine transaminase | N(2)-acetyl-L-ornithine + 2-oxoglutarate(2-) <-> 2-acetamido-5-oxopentanoate + L-glutamate(1-) | cytosol | 2.6.1.11 | OHNDLNHM_01744 or OHNDLNHM_04157 or OHNDLNHM_00841 | -
N-acetyl-g-glutamyl-phosphate reductase | 2-acetamido-5-oxopentanoate + NADP(3-) + phosphate <-> N-acetyl-L-gamma-glutamyl phosphate(3-) + hydron + NADPH(4-) | cytosol | 1.2.1.38 | OHNDLNHM_00084 | -
glutamate-5-semialdehyde dehydrogenase | L-gamma-glutamyl phosphate(2-) + hydron + NADPH(4-) -> L-glutamic 5-semialdehyde zwitterion + NADP(3-) + phosphate | cytosol | 1.2.1.41 | OHNDLNHM_03202 | -
L-glutamate 5-semialdehyde dehydratase (spontaneous) | L-glutamic 5-semialdehyde zwitterion -> (S)-1-pyrroline-5-carboxylate + H2O + hydron | cytosol | - | none (spontaneous) | -
adenosylmethionine decarboxylase | (S)-S-adenosyl-L-methionine + hydron -> S-adenosylmethioninaminium + CO2 | cytosol | 4.1.1.50 | OHNDLNHM_03400 | -
spermidine synthase | S-adenosylmethioninaminium + 1,4-butanediammonium -> 5'-S-methyl-5'-thioadenosine + hydron + spermidine(3+) | cytosol | 2.5.1.16 | OHNDLNHM_03399 | -
methylthioadenosine nucleosidase | 5'-S-methyl-5'-thioadenosine + H2O -> S-methyl-5-thio-D-ribofuranose + adenine | cytosol | 3.2.2.16, 3.2.2.9 | OHNDLNHM_03361 | -
pyrroline-5-carboxylate reductase | (S)-1-pyrroline-5-carboxylate + 2 hydron + NADPH(4-) -> NADP(3-) + L-proline | cytosol | 1.5.1.2 | OHNDLNHM_03107 | -
succinate-semialdehyde dehydrogenase (NADP) | H2O + NADP(3-) + 4-oxobutanoate -> 2 hydron + NADPH(4-) + succinate(2-) | cytosol | 1.2.1.16, 1.2.1.79 | OHNDLNHM_01980 or OHNDLNHM_00842 | -
Succinylarginine dihydrolase | 2 H2O + 2 hydron + N(2)-(3-carboxylatopropionyl)-L-arginine(1-) -> CO2 + 2 ammonium + N(2)-succinyl-L-ornithinate(1-) | cytosol | 3.5.3.23 | OHNDLNHM_01747 | -
Succinylornithine transaminase | 2-oxoglutarate(2-) + N(2)-succinyl-L-ornithinate(1-) -> L-glutamate(1-) + N-succinyl-L-glutamic 5-semialdehyde(2-) | cytosol | 2.6.1.81 | OHNDLNHM_01744 | -
glutamate 5-kinase | ATP(4-) + L-glutamate(1-) -> ADP(3-) + L-gamma-glutamyl phosphate(2-) | cytosol | 2.7.2.11 | OHNDLNHM_03203 | -
N-acetylglutamate synthase | acetyl-CoA(4-) + L-glutamate(1-) -> N-acetyl-L-glutamate(2-) + coenzyme A(4-) + hydron | cytosol | 2.3.1.1 | OHNDLNHM_00648 | -
acetylglutamate kinase | N-acetyl-L-glutamate(2-) + ATP(4-) -> N-acetyl-L-gamma-glutamyl phosphate(3-) + ADP(3-) | cytosol | 2.7.2.8 | OHNDLNHM_00085 | -
Ornithine Decarboxylase | hydron + L-ornithinium(1+) -> CO2 + 1,4-butanediammonium | cytosol | 4.1.1.17 | OHNDLNHM_00518 or OHNDLNHM_02825 | -
Succinylglutamic semialdehyde dehydrogenase | H2O + NAD(1-) + N-succinyl-L-glutamic 5-semialdehyde(2-) -> 2 hydron + NADH(2-) + N-(3-carboxylatopropanoyl)-L-glutamate(3-) | cytosol | 1.2.1.71 | OHNDLNHM_01746 | -
Succinylglutamate desuccinylase | H2O + N-(3-carboxylatopropanoyl)-L-glutamate(3-) -> L-glutamate(1-) + succinate(2-) | cytosol | 3.5.1.96 | OHNDLNHM_01748 | -
Proline dehydrogenase (q8) | L-proline + ubiquinone-8 -> (S)-1-pyrroline-5-carboxylate + hydron + ubiquinol-8 | cytosol | - | OHNDLNHM_02487 | -
1-pyrroline-5-carboxylate dehydrogenase | (S)-1-pyrroline-5-carboxylate + 2 H2O + NAD(1-) -> L-glutamate(1-) + hydron + NADH(2-) | cytosol | 1.2.1.88, 1.5.1.12 | OHNDLNHM_02487 | -
Glutathionylspermidine synthetase | ATP(4-) + glutathionate(1-) + spermidine(3+) -> ADP(3-) + glutathionylspermidinium(2+) + hydron + phosphate | cytosol | 6.3.1.8, 6.3.1.9 | OHNDLNHM_00400 | -
Glutathionylspermidine amidase | glutathionylspermidinium(2+) + H2O -> glutathionate(1-) + spermidine(3+) | cytosol | 3.5.1.-, 3.5.1.78 | OHNDLNHM_00400 | -
Spermidine acetyltransferase | acetyl-CoA(4-) + spermidine(3+) -> N(1)-acetylspermidinium(2+) + coenzyme A(4-) + hydron | cytosol | 2.3.1.57 | OHNDLNHM_01951 | -
Spermidine acetyltransferase (N8) | acetyl-CoA(4-) + spermidine(3+) -> coenzyme A(4-) + hydron + N(8)-acetylspermidinium(2+) | cytosol | 2.3.1.57, 2.6.1.29 | OHNDLNHM_01951 | -
aminopropylcadaverine synthase | cadaverine(2+) + S-adenosylmethioninaminium -> 5'-S-methyl-5'-thioadenosine + hydron + aminopropylcadaverine(3+) | cytosol | 2.5.1, 2.5.1.16 | OHNDLNHM_03399 | -
succinate-semialdehyde dehydrogenase (NAD) | H2O + NAD(1-) + 4-oxobutanoate -> 2 hydron + NADH(2-) + succinate(2-) | cytosol | 1.2.1.16, 1.2.1.24 | OHNDLNHM_01980 | -
Arginine succinyltransferase | L-argininium(1+) + succinyl-CoA(5-) -> coenzyme A(4-) + hydron + N(2)-(3-carboxylatopropionyl)-L-arginine(1-) | cytosol | 2.3.1.109 | OHNDLNHM_01745 | -
carbamoyl-phosphate synthase (glutamine-hydrolysing) | 2 ATP(4-) + L-glutamine + H2O + hydrogencarbonate -> 2 ADP(3-) + carbamoyl phosphate(2-) + L-glutamate(1-) + 2 hydron + phosphate | cytosol | 6.3.5.5 | OHNDLNHM_03491 and OHNDLNHM_03490 | -
arginine decarboxylase | L-argininium(1+) + hydron -> agmatinium(2+) + CO2 | periplasm | 4.1.1.19 | OHNDLNHM_00543 | -
aminopeptidase (pro-gly) | H2O + L-prolinylglycine zwitterion -> glycine + L-proline | cytosol | - | OHNDLNHM_00940 or OHNDLNHM_02555 or OHNDLNHM_03704 or OHNDLNHM_03208 | -

Genes: OHNDLNHM_03202, OHNDLNHM_00300, OHNDLNHM_00841, OHNDLNHM_01980, OHNDLNHM_03400, OHNDLNHM_00545, OHNDLNHM_03899, OHNDLNHM_00205, OHNDLNHM_00084, OHNDLNHM_03399, OHNDLNHM_00083, OHNDLNHM_01745, OHNDLNHM_01748, OHNDLNHM_00400, OHNDLNHM_02487, OHNDLNHM_01951, OHNDLNHM_03107, OHNDLNHM_03710, OHNDLNHM_03859, OHNDLNHM_01744, OHNDLNHM_01746, OHNDLNHM_04157, OHNDLNHM_00086, OHNDLNHM_03491, OHNDLNHM_03490, OHNDLNHM_03203, OHNDLNHM_00842, OHNDLNHM_00543, OHNDLNHM_00085, OHNDLNHM_01747, OHNDLNHM_02048, OHNDLNHM_03361, OHNDLNHM_00648, OHNDLNHM_00518, OHNDLNHM_02825, OHNDLNHM_00940, OHNDLNHM_02555, OHNDLNHM_03704, OHNDLNHM_03208

Subsystem: Arginine and proline metabolism